Generated from BioCyc Pathway/Genome Database (SystemsBioinformatics/pub-data): ketogluconate metabolism
Organism: an organism or community that the file does not name
5 reactions and 1 gene.

1. 2-dehydro-L-idonate:NADP+ 5-oxidoreductase (RXN0-7020), EC 1.1.1.346
   2,5-didehydro-D-gluconate + NADPH + H+ → 2-keto-L-gulonate + NADP+  (CCO-CYTOSOL)
   Note: BIOCYC: RXN0-7020

2. L-idonate:NADP+ 2-oxidoreductase (RXN0-7021), EC 1.1.1.-
   2-keto-L-gulonate + NADPH + H+ → L-idonate + NADP+  (CCO-CYTOSOL)
   Note: BIOCYC: RXN0-7021

3. 2,5-diketo-D-gluconate reductase (NADPH) (YIAE1-RXN), EC 1.1.1.-
   2,5-didehydro-D-gluconate + NADPH + H+ → 5-dehydro-D-gluconate + NADP+  (CCO-CYTOSOL)
   Note: BIOCYC: YIAE1-RXN

4. 1.1.1.274-RXN (_1.1.1.274-RXN)
   2,5-didehydro-D-gluconate + NADPH + H+ → 2-keto-D-gluconate + NADP+  (CCO-CYTOSOL)
   Genes: BP1609
   Note: BIOCYC: 1.1.1.274-RXN

5. 1.1.1.215-RXN (_1.1.1.215-RXN)
   2-keto-D-gluconate + NADPH + H+ → D-gluconate + NADP+  (CCO-CYTOSOL)
   Note: BIOCYC: 1.1.1.215-RXN